# Cardiolipin Biosynthesis CL(10:0/i-21:0/i-24:0/25:0) (SMP0182388, PW184080)

Organism: Homo sapiens
Category: Metabolite Pathway / Metabolic

## Description
Cardiolipin (CL) is an important component of the inner mitochondrial membrane where it constitutes about 20% of the total lipid composition. It is essential for the optimal function of numerous enzymes that are involved in mitochondrial energy metabolism (Wikipedia). Cardiolipin biosynthesis occurs mainly in the mitochondria, but there also exists an alternative synthesis route for CDP-diacylglycerol that takes place in the endoplasmic reticulum. This second route may supplement this pathway. All membrane-localized enzymes are coloured dark green in the image. First, dihydroxyacetone phosphate (or glycerone phosphate) from glycolysis is used by the cytosolic enzyme glycerol-3-phosphate dehydrogenase [NAD(+)] to synthesize sn-glycerol 3-phosphate. Second, the mitochondrial outer membrane enzyme glycerol-3-phosphate acyltransferase esterifies an acyl-group to the sn-1 position of sn-glycerol 3-phosphate to form 1-acyl-sn-glycerol 3-phosphate (lysophosphatidic acid or LPA). Third, the enzyme 1-acyl-sn-glycerol-3-phosphate acyltransferase converts LPA into phosphatidic acid (PA or 1,2-diacyl-sn-glycerol 3-phosphate) by esterifying an acyl-group to the sn-2 position of the glycerol backbone. PA is then transferred to the inner mitochondrial membrane to continue cardiolipin synthesis. Fourth, magnesium-dependent phosphatidate cytidylyltransferase catalyzes the conversion of PA into CDP-diacylglycerol. Fifth, CDP-diacylglycerol--glycerol-3-phosphate 3-phosphatidyltransferase synthesizes phosphatidylglycerophosphate (PGP). Sixth, phosphatidylglycerophosphatase and protein-tyrosine phosphatase dephosphorylates PGP to form phosphatidylglycerol (PG). Last, cardiolipin synthase catalyzes the synthesis of cardiolipin by transferring a phosphatidyl group from a second CDP-diacylglycerol to PG. It requires a divalent metal cation cofactor.

## References
PMID 16678169, PMID 21173190, PMID 22409430, PMID 18238778, PMID 16460752, PMID 24549054, PMID 7772607, PMID 14702039, PMID 17974005